One subsystem of workspaceSIIIKEstillAddingMetsAndMBs12thSep (franciscozorrilla/Chalmers-iGEM2018), a genome-scale metabolic model of an organism or community that the file does not name: 15 reactions and 22 genes.

- ADP + GTP + H+ => P1-(5'-adenosyl),P4-(5'-guanosyl) tetraphosphate + phosphate in the system. ATP adenylyltransferase (EC 2.7.7.5, 2.7.7.53), encoded by KQC44486.1 or KQC45307.1. Included by getModelFromHomology
- GDP + GTP + H+ => P(1),P(4)-bis(5'-guanosyl) tetraphosphate + phosphate in the system. ATP adenylyltransferase (EC 2.7.7.5, 2.7.7.53), encoded by KQC44486.1 or KQC45307.1. Included by getModelFromHomology
- methanethiol + O-acetyl-L-homoserine => acetate + H+ + L-methionine in the system. O-acetylhomoserine (thiol)-lyase (EC 2.5.1.47, 2.5.1.49), encoded by KQC42387.1. Included by getModelFromHomology
- ATP + H+ + sulphate => 5'-adenylyl sulfate + diphosphate in the system. sulfate adenylyltransferase (EC 2.7.7.4), encoded by KQC42964.1. Included by getModelFromHomology
- 5'-adenylyl sulfate + ATP => 3'-phospho-5'-adenylyl sulfate + ADP + H+ in the system. adenylyl-sulfate kinase (EC 2.7.1.25), encoded by KQC42630.1. Included by getModelFromHomology
- 3'-phospho-5'-adenylyl sulfate + TRX1 => adenosine 3',5'-bismonophosphate + 2 H+ + sulphite + TRX1 disulphide in the system. phosphoadenylyl-sulfate reductase (thioredoxin) (EC 1.8.4.8), encoded by (KQC43692.1 and KQC40760.1) or KQC42167.1. Included by getModelFromHomology
- adenosine 3',5'-bismonophosphate + H2O => AMP + phosphate in the system. 3',5'-bisphosphate nucleotidase (EC 3.1.3.7), encoded by KQC41196.1. Included by getModelFromHomology
- 5 H+ + 3 NADPH + sulphite => 3 H2O + hydrogen sulfide + 3 NADP(+) in the system. sulfite reductase (NADPH2) (EC 1.8.1.2), encoded by KQC44129.1 and KQC42850.1. Included by getModelFromHomology
- hydrogen sulfide + O-acetyl-L-serine => acetate + H+ + L-cysteine in the system. cysteine synthase (EC 2.5.1.47, 2.5.1.49), encoded by KQC42387.1. Included by getModelFromHomology
- L-cysteine + O-acetyl-L-homoserine => acetate + H+ + L-cystathionine in the system. cystathionine gamma-synthase (EC 2.5.1.48), encoded by KQC41692.1 or KQC42079.1 or KQC42858.1. Included by getModelFromHomology
- hydrogen sulfide + O-acetyl-L-homoserine => acetate + H+ + L-homocysteine in the system. O-acetylhomoserine (thiol)-lyase (EC 2.5.1.47, 2.5.1.49), encoded by KQC42387.1. Included by getModelFromHomology
- ADP + H+ + sulphate => 5'-adenylyl sulfate + phosphate in the system. sulfate adenylyltransferase (ADP) (EC 2.7.7.5, 2.7.7.53), encoded by KQC44486.1 or KQC45307.1. Included by getModelFromHomology
- (R)-lactate + 2 ferricytochrome c => 2 ferrocytochrome c + pyruvate in the system. (R)-lactate:ferricytochrome-c 2-oxidoreductase (EC 1.1.2.4, 1.1.99.-), encoded by (KQC44278.1 and KQC41281.1) or (KQC45120.1 and KQC42934.1) or (KQC45124.1 and KQC42934.1) or KQC41281.1 or KQC42934.1 or KQC44249.1 or KQC44278.1 or KQC45124.1. Included by getModelFromHomology
- 2 ferrocytochrome c + hydrogen peroxide => 2 ferricytochrome c + 2 H2O in the system. ferrocytochrome-c:hydrogen-peroxide oxidoreductase (EC 1.11.1.5), encoded by (KQC44278.1 and KQC42569.1) or KQC42934.1. Included by getModelFromHomology
- (S)-lactate + 2 ferricytochrome c => 2 ferrocytochrome c + pyruvate in the system. (S)-lactate:ferricytochrome-c 2-oxidoreductase (EC 1.1.2.3), encoded by (KQC44278.1 and KQC41721.1) or KQC42934.1. Included by getModelFromHomology

Subsystem: Sulfur metabolism